Gut microbiome atlas model msp_0003: Chloroalkane and chloroalkene degradation
Organism: Bacteroides cellulosilyticus (metagenomic species pangenome msp_0003)
5 reactions.
The model file names no subsystems; reactions are grouped by the subsystem or pathway that their identifiers have in BiGG, VMH, KEGG or MetaCyc, so a group may be only a fragment of its pathway.

1. Chloroacetaldehyde:NAD+ oxidoreductase, EC 1.2.1.3
   H2O + NAD + 2-Chloroethanal -> NADH + 2 H+ + Chloroacetic acid  (cytosol)

2. trans-3-Chloro-2-propene-1-ol:NAD+ oxidoreductase, EC 1.1.1.1
   NAD + trans-3-Chloro-2-propene-1-ol <-> NADH + H+ + 3-Chloroallyl aldehyde  (cytosol)

3. rxn03552, EC 1.2.1.3
   H2O + 3-Chloroallyl aldehyde -> 3 H+ + trans-3-Chloroacrylic acid  (cytosol)

4. cis-3-Chloro-2-propene-1-ol:NAD+ oxidoreductase, EC 1.1.1.1
   NAD + cis-3-Chloro-2-propene-1-ol <-> NADH + H+ + cis-3-Chloroallyl aldehyde  (cytosol)

5. rxn06890, EC 1.2.1.3
   H2O + cis-3-Chloroallyl aldehyde -> 3 H+ + cis-3-Chloroacrylic acid  (cytosol)